One subsystem of 435590.9.PATRIC.KEGGprot.bhi (csbl/cdifficile_diet_interactions), a genome-scale metabolic model of an organism or community that the file does not name: 3 reactions and 3 genes.
The model file names no subsystems; reactions are grouped by the subsystem or pathway that their identifiers have in BiGG, VMH, KEGG or MetaCyc, so a group may be only a fragment of its pathway.
The model names genes by KEGG entries, such as sxi:SXIM_43020. These are probably homologs, not this organism's own genes.

1. acetyl-CoA:demethylphosphinothricin N-acetyltransferase, EC 2.3.1.-, 2.3.1.183
   Demethylphosphinothricin + Acetyl-CoA <=> N-Adpt + CoA + H+  (cytosol)
   Genes: sxi:SXIM_43020

2. (2-Aminoethyl)phosphonate:pyruvate aminotransferase, EC 2.6.1.37
   Ciliatine + Pyruvate <=> Phosphonoacetaldehyde + L-Alanine  (cytosol)
   Genes: bvu:BVU_3006

3. 2-Phosphonoacetaldehyde phosphonohydrolase, EC 3.11.1.1
   Phosphonoacetaldehyde + H2O => Phosphate + H+ + Acetaldehyde  (cytosol)
   Genes: bvu:BVU_3007

Subsystem: Phosphonate and phosphinate metabolism